One subsystem of Andres (Talon-Jost/SynCom), a genome-scale metabolic model of an organism or community that the file does not name: 3 reactions and 4 genes.

reaction | equation | compartment | EC | gene rule | PMID
L-serine ammonia-lyase | L-Serine → Pyruvate + NH3 | cytosol | 4.3.1.17, 4.2.1.13 | gnl_DSMZ_unitig_0_quiver_consensus_1118229_1116856 or gnl_DSMZ_unitig_0_quiver_consensus_6522692_6521319 or gnl_DSMZ_unitig_0_quiver_consensus_6674814_6673315 | -
propanoyl-CoA:phosphate propanoyltransferase | Phosphate + Propionyl-CoA ⇌ CoA + Propionyl phosphate | cytosol | 2.3.1.222 | gnl_DSMZ_unitig_0_quiver_consensus_1087378_1085300 | -
L-threonine ammonia-lyase (2-oxobutanoate-forming) | L-Threonine → NH3 + 2-Oxobutyrate | cytosol | 4.3.1.19, 4.2.1.16 | gnl_DSMZ_unitig_0_quiver_consensus_6674814_6673315 | -

Subsystem: L-threonine degradation I